AGORA2 Clostridioides difficile QCD 23m63: O-glycan degradation
Organism: Clostridioides difficile QCD 23m63
5 reactions and 5 genes.

1. GD1b synthase (GD1BS)
   CMP-N-acetyl-beta-neuraminate(2-) + ganglioside GM1 <=> CMP + GD1b + proton  (cytosol)
   Genes: QAE_RS0205865

2. GD2 synthase (GD2S)
   N-Acetyl-D-galactosaminyl-1,4-beta-N-acetylneuraminyl-2,3-alpha-D- galactosyl-1,4-beta-D-glucosylceramide + CMP-N-acetyl-beta-neuraminate(2-) <=> CMP + GD2 + proton  (cytosol)
   Genes: QAE_RS0205865

3. GQ1 synthase (GQ1S)
   CMP-N-acetyl-beta-neuraminate(2-) + GT1a <=> CMP + GQ1 + proton  (cytosol)
   Genes: QAE_RS0205865

4. GT1b synthase (GT1BS)
   CMP-N-acetyl-beta-neuraminate(2-) + N-acetylneuraminosyl-D-galactosyl-N-acetyl-D-galactosaminyl-(N-acetylneuraminosyl)-D-galactosyl-D-glucosylceramide dianion <=> CMP + GT1b + proton  (cytosol)
   Genes: QAE_RS0205865

5. Sialidase, Cytosol (Neu2) (NEU23)
   GT1b + Water => N-acetylneuraminate + GD1b  (cytosol)
   Genes: QAE_RS0201835 or QAE_RS0204110 or WP_003421237.1 or QAE_RS0215295